Valine, leucine and isoleucine degradation in Salinispira pacifica
Subsystem of KBase model GCF_000507245.1, a genome-scale metabolic model of Salinispira pacifica. It holds 10 reactions and 6 genes.
The model file names no subsystems; reactions are grouped by the subsystem or pathway that their identifiers have in BiGG, VMH, KEGG or MetaCyc, so a group may be only a fragment of its pathway.

- NAD + 2-methyl-3-hydroxy-butyryl-CoA ⇌ NADH + H+ + 2-Methylacetoacetyl-CoA in the cytosol. (2S,3S)-3-hydroxy-2-methylbutanoyl-CoA:NAD+ oxidoreductase (EC 1.1.1.178, 1.1.1.35), encoded by L21SP2_RS11235.
- Acetyl-CoA + Propionyl-CoA ⇌ CoA + 2-Methylacetoacetyl-CoA in the cytosol. acetyl-CoA:propanoyl-CoA 2-C-acetyltransferase (EC 2.3.1.16, 2.3.1.9), encoded by L21SP2_RS14140 and L21SP2_RS09380 and L21SP2_RS11230.
- 2-Oxoglutarate + L-Isoleucine ⇌ L-Glutamate + 3MOP in the cytosol. L-Isoleucine:2-oxoglutarate aminotransferase (EC 2.6.1.42), encoded by L21SP2_RS00910.
- 2-Oxoglutarate + L-Valine ⇌ L-Glutamate + 3-Methyl-2-oxobutanoate in the cytosol. L-Valine:2-oxoglutarate aminotransferase (EC 2.6.1.42, 2.6.1.6), encoded by L21SP2_RS00910.
- 2-Oxoglutarate + L-Leucine ⇌ L-Glutamate + 4MOP in the cytosol. L-Leucine:2-oxoglutarate aminotransferase (EC 2.6.1.42, 2.6.1.6, 2.6.1.67), encoded by L21SP2_RS00910.
- H2O + Methacrylyl-CoA ⇌ (S)-3-Hydroxyisobutyryl-CoA in the cytosol. (S)-3-Hydroxyisobutyryl-CoA hydro-lyase (EC 4.2.1.17), encoded by L21SP2_RS11235 and L21SP2_RS02010.
- 2-methyl-3-hydroxy-butyryl-CoA ⇌ H2O + Tiglyl-CoA in the cytosol. (2S,3S)-3-Hydroxy-2-methylbutanoyl-CoA hydro-liase (EC 4.2.1.17), encoded by L21SP2_RS11235 and L21SP2_RS02010.
- HMG-CoA → H2O + 3-Methylglutaconyl-CoA in the cytosol. (S)-3-Hydroxy-3-methylglutaryl-CoA hydro-lyase (trans-3-methylglutaconyl-CoA-forming) (EC 4.2.1.18), no gene assigned.
- ADP + Phosphate + H+ + 3-Methylglutaconyl-CoA → ATP + H2CO3 + Dimethylacryloyl-CoA in the cytosol. 3-Methylcrotonoyl-CoA:carbon-dioxide ligase (ADP-forming) (EC 6.4.1.4), no gene assigned.
- FADH2 + Dimethylacryloyl-CoA → FAD + H+ + Isovaleryl-CoA in the cytosol. 3-Methylbutanoyl-CoA:(acceptor) 2,3-oxidoreductase (EC 1.3.8.4, 1.3.99.10, 1.3.99.3), no gene assigned.

Genes: L21SP2_RS11235, L21SP2_RS00910, L21SP2_RS02010, L21SP2_RS14140, L21SP2_RS09380, L21SP2_RS11230